One subsystem of EMBL GEMs Enterobacter cloacae subsp cloacae ATCC 13047, a genome-scale metabolic model of Enterobacter cloacae subsp cloacae ATCC 13047: 10 reactions and 17 genes.
The model file names no subsystems; reactions are grouped by the subsystem or pathway that their identifiers have in BiGG, VMH, KEGG or MetaCyc, so a group may be only a fragment of its pathway.

reaction | equation | compartment | EC | gene rule | PMID
Alanine racemase | L-Alanine <=> D-Alanine | cytosol | 5.1.1.1 | YP_003610826.1 or YP_003612022.1 | -
D-Amino acid dehydrogenase | D-Alanine + FAD + H2O => FADH2 + Ammonium + Pyruvate | cytosol | 1.4.99.1 | YP_003612021.1 | -
L-alanine transaminase | 2-Oxoglutarate + L-Alanine <=> L-Glutamate + Pyruvate | cytosol | 2.6.1.2 | YP_003611236.1 or YP_003614117.1 or YP_003614206.1 or YP_003614472.1 | -
Aspartate transaminase | 2-Oxoglutarate + L-Aspartate <=> L-Glutamate + Oxaloacetate | cytosol | 2.6.1.1 | YP_003611236.1 or YP_003611728.1 or YP_003612352.1 or YP_003613215.1 or YP_003613570.1 | -
Aspartate semialdehyde dehydrogenase  irreversible | 4-Phospho-L-aspartate + H+ + NADPH => L-Aspartate 4-semialdehyde + NADP+ + Phosphate | cytosol | 1.2.1.11 | YP_003612665.1 | -
L-asparaginase | L-Asparagine + H2O => L-Aspartate + Ammonium | periplasm | 3.5.1.38 | YP_003612957.1 | -
L-asparaginase | L-Asparagine + H2O => L-Aspartate + Ammonium | cytosol | 3.5.1.38 | YP_003612957.1 or YP_003613378.1 | -
Asparagine synthase (glutamine-hydrolysing) | L-Aspartate + ATP + L-Glutamine + H2O => AMP + L-Asparagine + L-Glutamate + H+ + Diphosphate | cytosol | 6.3.5.4 | YP_003613526.1 | -
Asparagine synthetase | L-Aspartate + ATP + Ammonium => AMP + L-Asparagine + H+ + Diphosphate | cytosol | 6.3.1.1 | YP_003615608.1 | -
L-aspartase | L-Aspartate => Fumarate + Ammonium | cytosol | 4.3.1.1 | YP_003611052.1 | -

Genes: YP_003610826.1, YP_003612022.1, YP_003611236.1, YP_003614117.1, YP_003614206.1, YP_003614472.1, YP_003612665.1, YP_003612957.1, YP_003613378.1, YP_003613526.1, YP_003615608.1, YP_003611052.1, YP_003611728.1, YP_003612352.1, YP_003613215.1, YP_003613570.1, YP_003612021.1

Subsystem: Alanine and Aspartate Metabolism